KBase model GCF_000009745.1: Peptidoglycan biosynthesis
Organism: Vibrio vulnificus YJ016
7 reactions and 4 genes.
The model file names no subsystems; reactions are grouped by the subsystem or pathway that their identifiers have in BiGG, VMH, KEGG or MetaCyc, so a group may be only a fragment of its pathway.

1. Undecaprenyl-diphosphate phosphohydrolase, EC 3.6.1.27
   H2O + Bactoprenyl diphosphate => Phosphate + 2 H+ + Undecaprenylphosphate  (cytosol)
   Genes: BJE04_RS02985

2. UDPMurAc(oyl-L-Ala-D-gamma-Glu-L-Lys-D-Ala-D-Ala):undecaprenyl-phosphate phospho-N-acetylmuramoyl-pentapeptide-transferase, EC 2.7.8.13
   Undecaprenylphosphate + UDPMurAc(oyl-L-Ala-D-gamma-Glu-L-Lys-D-Ala-D-Ala) <=> UMP + MurAc(oyl-L-Ala-D-gamma-Glu-L-Lys-D-Ala-D-Ala)-diphospho- undecaprenol  (cytosol)
   Genes: BJE04_RS03185

3. UDP-N-acetylmuramoyl-L-alanyl-gamma-D-glutamyl-meso-2,6-diaminopimeloyl-D-alanyl-D-alanine:undecaprenyl-phosphate phospho-N-acetylmuramoyl-pentapeptide-transferase, EC 2.7.8.13
   Undecaprenylphosphate + UDP-N-acetylmuramoyl-L-alanyl-D-glutamyl-6-carboxy-L-lysyl-D-alanyl- D-alanine <=> UMP + Undecaprenyl-diphospho-N-acetylmuramoyl-L-alanyl-D-glutamyl-meso-2-6-diaminopimeloyl-D-alanyl-D-alanine  (cytosol)
   Genes: BJE04_RS03185

4. UDP-N-acetyl-D-glucosamine:undecaprenyl-diphospho-N-acetylmuramoyl-L-alanyl-gamma-D-glutamyl-meso-2,6-diaminopimeloyl-D-alanyl-D-alanine 4-beta-N-acetylglucosaminlytransferase, EC 2.4.1.227
   UDP-N-acetylglucosamine + Undecaprenyl-diphospho-N-acetylmuramoyl-L-alanyl-D-glutamyl-meso-2-6-diaminopimeloyl-D-alanyl-D-alanine <=> UDP + Undecaprenyl-diphospho-N-acetylmuramoyl--N-acetylglucosamine-L-ala-D-glu-meso-2-6-diaminopimeloyl-D-ala-D-ala  (cytosol)
   Genes: BJE04_RS03200

5. Undecaprenyl-diphospho-N-acetylmuramoyl-(N-acetylglucosamine)-, EC 6.3.1.2
   ATP + NH3 + Undecaprenyl-diphospho-N-acetylmuramoyl--N-acetylglucosamine-L-ala-D-glu-meso-2-6-diaminopimeloyl-D-ala-D-ala => ADP + Phosphate + H+ + Undecaprenyl-diphospho-N-acetylmuramoyl-(N-acetylglucosamine)-L-alanyl-D-glutaminyl-meso-2,6-diaminopimeloyl-D-alanyl-D-alanine  (cytosol)
   Genes: BJE04_RS01285

6. UDP-N-acetyl-D-glucosamine:N-acetyl-alpha-D-muramyl(oyl-L-Ala-gamma-D-Glu-L-Lys-D-Ala-D-Ala)-diphosphoundecaprenol 4-beta-N-acetylglucosaminlytransferase, EC 2.4.1.227
   UDP-N-acetylglucosamine + MurAc(oyl-L-Ala-D-gamma-Glu-L-Lys-D-Ala-D-Ala)-diphospho- undecaprenol <=> UDP + Undecaprenyl-diphospho-N-acetylmuramoyl-(N-acetylglucosamine)-L-alanyl-gamma-D-glutamyl-L-lysyl-D-alanyl-D-alanine  (cytosol)
   Genes: BJE04_RS03200

7. Undecaprenyl-diphospho-N-acetylmuramoyl-(N-acetylglucosamine)-L-alanyl-gamma-D-glutamyl-L-lysyl-D-alanyl-D-alanine:ammonia ligase (ADP-forming), EC 6.3.5.-
   ATP + NH3 + Undecaprenyl-diphospho-N-acetylmuramoyl-(N-acetylglucosamine)-L-alanyl-gamma-D-glutamyl-L-lysyl-D-alanyl-D-alanine => ADP + Phosphate + H+ + Undecaprenyl-diphospho-N-acetylmuramoyl-(N-acetylglucosamine)-L-alanyl-D-isoglutaminyl-L-lysyl-D-alanyl-D-alanine  (cytosol)
   Genes: BJE04_RS01285